# Cardiolipin Biosynthesis CL(13:0/i-15:0/a-21:0/22:0) (SMP0197883)

Organism: Homo sapiens
Category: Metabolite Pathway / Metabolic

## Summary
Cardiolipin (CL) is an important component of the inner mitochondrial membrane where it constitutes about 20% of the total lipid composition. It is essential for the optimal function of numerous enzymes that are involved in mitochondrial energy metabolism (Wikipedia). Cardiolipin biosynthesis occurs mainly in the mitochondria, but there also exists an alternative synthesis route for CDP-diacylglycerol that takes place in the endoplasmic reticulum. This second route may supplement this pathway. All membrane-localized enzymes are coloured dark green in the image. First, dihydroxyacetone phosphate (or glycerone phosphate) from glycolysis is used by the cytosolic enzyme glycerol-3-phosphate dehydrogenase [NAD(+)] to synthesize sn-glycerol 3-phosphate. Second, the mitochondrial outer membrane enzyme glycerol-3-phosphate acyltransferase esterifies an acyl-group to the sn-1 position of sn-glycerol 3-phosphate to form 1-acyl-sn-glycerol 3-phosphate (lysophosphatidic acid or LPA). Third, the enzyme 1-acyl-sn-glycerol-3-phosphate acyltransferase converts LPA into phosphatidic acid (PA or 1,2-diacyl-sn-glycerol 3-phosphate) by esterifying an acyl-group to the sn-2 position of the glycerol backbone. PA is then transferred to the inner mitochondrial membrane to continue cardiolipin synthesis. Fourth, magnesium-dependent phosphatidate cytidylyltransferase catalyzes the conversion of PA into CDP-diacylglycerol. Fifth, CDP-diacylglycerol--glycerol-3-phosphate 3-phosphatidyltransferase synthesizes phosphatidylglycerophosphate (PGP). Sixth, phosphatidylglycerophosphatase and protein-tyrosine phosphatase dephosphorylates PGP to form phosphatidylglycerol (PG). Last, cardiolipin synthase catalyzes the synthesis of cardiolipin by transferring a phosphatidyl group from a second CDP-diacylglycerol to PG. It requires a divalent metal cation cofactor.

## References
PMID 16678169, PMID 21173190, PMID 22409430, PMID 16460752, PMID 24549054, PMID 7772607, PMID 14702039, PMID 17974005